Porphyrin and chlorophyll metabolism in Campylobacter insulaenigrae NCTC 12927
Subsystem of KBase model GCF_000816185.1, a genome-scale metabolic model of Campylobacter insulaenigrae NCTC 12927. It holds 21 reactions and 10 genes.
The model file names no subsystems; reactions are grouped by the subsystem or pathway that their identifiers have in BiGG, VMH, KEGG or MetaCyc, so a group may be only a fragment of its pathway.

1. Uroporphyrinogen I carboxy-lyase, EC 4.1.1.37
   4 H+ + UroporphyrinogenI <=> 4 CO2 + CoproporphyrinogenI  (cytosol)
   Genes: hemE [CINS_RS02260]

2. 5-aminolevulinate hydro-lyase (adding 5-aminolevulinate and cyclizing; porphobilinogen-forming), EC 4.2.1.24
   2 5-Aminolevulinate => 2 H2O + H+ + Porphobilinogen  (cytosol)
   Genes: hemB [CINS_RS05420]

3. porphobilinogen:(4-[2-carboxyethyl]-3-[carboxymethyl]pyrrol-2-yl)methyltransferase (hydrolysing), EC 2.5.1.61, 4.3.1.8
   H2O + 4 Porphobilinogen => 4 NH3 + Hydroxymethylbilane  (cytosol)
   Genes: hemC [CINS_RS03695]

4. Hydroxymethylbilane hydro-lyase(cyclizing), EC 4.2.1.75
   Hydroxymethylbilane <=> H2O + UroporphyrinogenIII  (cytosol)
   Genes: CINS_RS05380

5. Uroporphyrinogen-III carboxy-lyase, EC 4.1.1.37
   4 H+ + UroporphyrinogenIII <=> 4 CO2 + CoproporphyrinogenIII  (cytosol)
   Genes: hemE [CINS_RS02260]

6. coproporphyrinogen-III:S-adenosyl-L-methionine oxidoreductase(decarboxylating), EC 1.3.98.3, 1.3.99.22
   2 S-Adenosyl-L-methionine + CoproporphyrinogenIII <=> 2 CO2 + 2 L-Methionine + ProtoporphyrinogenIX + 2 5'-Deoxyadenosine  (cytosol)
   Genes: hemN [CINS_RS05430]

7. Coproporphyrinogen:oxygen oxidoreductase(decarboxylating), EC 1.3.3.3
   O2 + 2 H+ + CoproporphyrinogenIII <=> 2 H2O + 2 CO2 + ProtoporphyrinogenIX  (cytosol)
   Genes: hemW [CINS_RS03225]

8. S-Adenosyl-L-methionine:uroporphyrin-III C-methyltransferase, EC 2.1.1.107
   2 S-Adenosyl-L-methionine + UroporphyrinogenIII => 2 S-Adenosyl-homocysteine + H+ + Precorrin 2  (cytosol)

9. S-Adenosyl-L-methionine:uroporphyrin-III C-methyltransferase, EC 1.3.1.76
   NAD + Precorrin 2 => NADH + 2 H+ + Sirohydrochlorin  (cytosol)

10. S-Adenosyl-L-methionine:uroporphyrin-III C-methyltransferase, EC 4.99.1.4
   Sirohydrochlorin + Fe2+ => 2 H+ + Siroheme  (cytosol)

11. (S)-4-Amino-5-oxopentanoate 4,5-aminomutase, EC 5.4.3.8
   5-Aminolevulinate <=> L-Glutamate1-semialdehyde  (cytosol)
   Genes: hemL [CINS_RS02505]

12. L-glutamate-semialdehyde: NADP+ oxidoreductase(L-glutamyl-tRNA(Glu)-forming), EC 1.2.1.70
   NADPH + H+ + L-Glutamyl-tRNA-Glu <=> NADP + L-Glutamate1-semialdehyde + tRNA-Glu  (cytosol)
   Genes: hemA [CINS_RS03710]

13. L-Glutamate:tRNA(Glu) ligase (AMP-forming), EC 6.1.1.17, 6.1.1.24
   ATP + L-Glutamate + tRNA-Glu => PPi + AMP + H+ + L-Glutamyl-tRNA-Glu  (cytosol)
   Genes: gltX [CINS_RS06250]

14. Nicotinate-nucleotide:dimethylbenzimidazole phospho-D-ribosyltransferase, EC 2.4.2.21
   Nicotinate ribonucleotide + Dimethylbenzimidazole => H+ + Niacin + alpha-Ribazole 5'-phosphate  (cytosol)

15. alpha-ribazole 5-phosphate phosphatase, EC 3.1.3.73
   H2O + alpha-Ribazole 5'-phosphate => Phosphate + alpha-Ribazole  (cytosol)

16. Adenosylcobalamin 5'-phosphate synthase, EC 2.7.8.26
   alpha-Ribazole + Adenosylcobinamide-GDP => H+ + GMP + Calomide  (cytosol)

17. Fe(II):oxygen oxidoreductase, EC 1.16.3.1
   2 H2O + 4 fe3 => O2 + 4 H+ + 4 Fe2+  (cytosol)

18. protoheme ferro-lyase (protoporphyrin-forming), EC 4.99.1.1
   Protoporphyrin + Fe2+ <=> Heme + 2 H+  (cytosol)
   Genes: hemH [CINS_RS05135]

19. ATP:cobinamide Cobeta-adenosyltransferase, EC 2.5.1.17
   ATP + H+ + Cobinamide => Triphosphate + Adenosyl cobinamide  (cytosol)

20. Adenosyl cobinamide kinase, EC 2.7.1.156
   ATP + Adenosyl cobinamide => ADP + H+ + Adenosyl cobinamide phosphate  (cytosol)

21. Adenosyl cobinamide phosphate guanyltransferase, EC 2.7.7.62
   GTP + Adenosyl cobinamide phosphate => PPi + H+ + Adenosylcobinamide-GDP  (cytosol)

Genes: hemE, hemC, CINS_RS05380, gltX, hemB, hemL, hemN, hemW, hemA, hemH